AGORA 1.03 Staphylococcus xylosus DMB3-Bh1: Tryptophan metabolism
Organism: Staphylococcus xylosus DMB3-Bh1
9 reactions and 11 genes.

reaction | equation | compartment | EC | gene rule | PMID
Acetyl Coenzyme A C-Acetyltransferase | 2 Acetyl-CoA <-> Acetoacetyl-CoA + CoA | cytosol | 2.3.1.9 | (g.245259.CDS.25 or g.245259.CDS.2055 or g.245259.CDS.2254) or (g.245259.CDS.2254 or g.245259.CDS.25) | -
anthranilate synthase | chorismate + L-glutamine -> anthranilate + L-glutamate(1-) + H+ + pyruvate | cytosol | 4.1.3.27 | g.245259.CDS.1951 and g.245259.CDS.1091 | -
anthranilate phosphoribosyltransferase | anthranilate + 5-Phospho-alpha-D-ribose 1-diphosphate -> Diphosphate + N-(5-Phospho-D-ribosyl)anthranilate | cytosol | 2.4.2.18 | g.245259.CDS.1935 | -
phosphoribosylanthranilate isomerase | N-(5-Phospho-D-ribosyl)anthranilate <-> 1-(2-Carboxyphenylamino)-1-deoxy-D-ribulose 5-phosphate | cytosol | 5.3.1.24 | g.245259.CDS.1621 | -
indole-3-glycerol-phosphate synthase | 1-(2-Carboxyphenylamino)-1-deoxy-D-ribulose 5-phosphate + H+ -> C-(3-Indolyl)-glycerol 3-phosphate + CO2 + H2O | cytosol | 4.1.1.48 | g.245259.CDS.1755 | -
tryptophan synthase (indoleglycerol phosphate) | C-(3-Indolyl)-glycerol 3-phosphate + L-serine -> Glyceraldehyde 3-phosphate + H2O + L-tryptophan | cytosol | 4.2.1.20 | (g.245259.CDS.1698 and g.245259.CDS.1432) or g.245259.CDS.1156 | -
tryptophan synthase (indoleglycerol phosphate) | C-(3-Indolyl)-glycerol 3-phosphate -> Glyceraldehyde 3-phosphate + Indole | cytosol | 4.1.2.8, 4.2.1.20 | (g.245259.CDS.1432 and g.245259.CDS.1698) or g.245259.CDS.1156 | -
tryptophan synthase (indole) | Indole + L-serine -> H2O + L-tryptophan | cytosol | 4.2.1.122, 4.2.1.20 | (g.245259.CDS.1698 and g.245259.CDS.1432) or g.245259.CDS.1156 | -
anthranilate synthase 2 | chorismate + Ammonium -> anthranilate + H2O + H+ + pyruvate | cytosol | 4.1.3.27 | g.245259.CDS.1951 and g.245259.CDS.1091 | -

Genes: g.245259.CDS.25, g.245259.CDS.2055, g.245259.CDS.2254, g.245259.CDS.1935, g.245259.CDS.1951, g.245259.CDS.1091, g.245259.CDS.1755, g.245259.CDS.1621, g.245259.CDS.1698, g.245259.CDS.1432, g.245259.CDS.1156